iSbBS512_1146 (pascalaldo/bigg_models_data): Citric Acid Cycle
Organism: an organism or community that the file does not name
14 reactions and 20 genes.
The model file names no subsystems; reactions are grouped by the subsystem or pathway that their identifiers have in BiGG, VMH, KEGG or MetaCyc, so a group may be only a fragment of its pathway.

1. fumarate reductase, EC 1.3.99.1
   2-Demethylmenaquinol 8 + Fumarate -> 2-Demethylmenaquinone 8 + Succinate  (cytosol)
   Genes: SbBS512_E4683 and SbBS512_E4684 and SbBS512_E4685 and SbBS512_E4686

2. succinyl-CoA synthetase (ADP-forming), EC 6.2.1.5
   ATP + Coenzyme A + Succinate <-> ADP + Phosphate + Succinyl-CoA  (cytosol)
   Genes: SbBS512_E0647 and SbBS512_E0648

3. fumarase, EC 4.2.1.2
   Fumarate + H2O <-> L-Malate  (cytosol)
   Genes: SbBS512_E1798 or SbBS512_E1796

4. malate dehydrogenase, EC 1.1.1.299, 1.1.1.37
   L-Malate + Nicotinamide adenine dinucleotide <-> H+ + Nicotinamide adenine dinucleotide - reduced + Oxaloacetate  (cytosol)
   Genes: SbBS512_E3540

5. citrate synthase, EC 2.3.3.1, 2.3.3.16, 2.3.3.3
   Acetyl-CoA + H2O + Oxaloacetate -> Citrate + Coenzyme A + H+  (cytosol)
   Genes: SbBS512_E0638

6. aconitase (half-reaction A, Citrate hydro-lyase), EC 4.2.1.3
   Citrate <-> cis-Aconitate + H2O  (cytosol)
   Genes: SbBS512_E0111

7. aconitase (half-reaction B, Isocitrate hydro-lyase), EC 4.2.1.3
   cis-Aconitate + H2O <-> Isocitrate  (cytosol)
   Genes: SbBS512_E0111

8. isocitrate dehydrogenase (NADP), EC 1.1.1.42
   Isocitrate + Nicotinamide adenine dinucleotide phosphate <-> 2-Oxoglutarate + CO2 + Nicotinamide adenine dinucleotide phosphate - reduced  (cytosol)
   Genes: SbBS512_E1315

9. 2-Oxogluterate dehydrogenase, EC 1.2.1.52, 1.2.4.2, 1.8.1.4
   2-Oxoglutarate + Coenzyme A + Nicotinamide adenine dinucleotide -> CO2 + Nicotinamide adenine dinucleotide - reduced + Succinyl-CoA  (cytosol)
   Genes: SbBS512_E0109 and SbBS512_E0645 and SbBS512_E0646

10. Citrate lyase, EC 4.1.3.6
   Citrate -> Acetate + Oxaloacetate  (cytosol)
   Genes: (SbBS512_E0529 and SbBS512_E0530 and SbBS512_E0531) and SbBS512_E0528

11. malate oxidase, EC 1.1.5.4
   L-Malate + O2 <-> Hydrogen peroxide + Oxaloacetate  (cytosol)

12. Malate dehydrogenase (ubiquinone 8 as acceptor)
   L-Malate + Ubiquinone-8 -> Oxaloacetate + Ubiquinol-8  (cytosol)
   Genes: SbBS512_E0730

13. Malate dehydrogenase (menaquinone 8 as acceptor)
   L-Malate + Menaquinone 8 -> Menaquinol 8 + Oxaloacetate  (cytosol)
   Genes: SbBS512_E0730

14. fumarate reductase
   Fumarate + Menaquinol 8 -> Menaquinone 8 + Succinate  (cytosol)
   Genes: SbBS512_E4683 and SbBS512_E4684 and SbBS512_E4685 and SbBS512_E4686

Genes: SbBS512_E0111, SbBS512_E0109, SbBS512_E0645, SbBS512_E0646, SbBS512_E0529, SbBS512_E0530, SbBS512_E0531, SbBS512_E0528, SbBS512_E0638, SbBS512_E4683, SbBS512_E4684, SbBS512_E4685, SbBS512_E4686, SbBS512_E1798, SbBS512_E1796, SbBS512_E1315, SbBS512_E3540, SbBS512_E0730, SbBS512_E0647, SbBS512_E0648